Fatty acid metabolism - Candidatus Comchoanobacter bicostacola
KEGG pathway gbac01212
Organism: Candidatus Comchoanobacter bicostacola (Prokaryotes > Bacteria > other Gammaproteobacteria > Comchoanobacter)
Derived from the reference map by orthology, which does not show that the pathway is active here.
Class: Pathway map

## Reactions
3-Oxohexanoyl-CoA <=> Butanoyl-CoA + Acetyl-CoA. Acetyl-CoA + Butanoyl-CoA <=> CoA + 3-Oxohexanoyl-CoA (R01177, EC 2.3.1.9). Catalysed by acetyl-CoA C-acetyltransferase: MMH89_01530.
Acetoacetyl-CoA <=> Acetyl-CoA. 2 Acetyl-CoA <=> CoA + Acetoacetyl-CoA (R00238, EC 2.3.1.9). Catalysed by acetyl-CoA C-acetyltransferase: MMH89_01530.
Links Stearoyl-CoA and Oleoyl-CoA. Stearoyl-CoA + 2 Ferrocytochrome b5 + Oxygen + 2 H+ <=> Oleoyl-CoA + 2 Ferricytochrome b5 + 2 H2O (R02222, EC 1.14.19.1). Catalysed by stearoyl-CoA desaturase (Delta-9 desaturase): MMH89_00375.
